Phospholipid Biosynthesis CL(14:0/15:0cycw5/14:0/17:0cycw7) (SMP0575861)

Organism: Escherichia coli (strain UTI89 / UPEC)
Category: Metabolite Pathway / Metabolic
Propagated by homology from SMP0001045

Summary
Phospholipids are membrane components in E. coli. The major phospholipids of E. coli are phosphatidylethanolamine, phosphatidylglycerol, and cardiolipin. All phospholipids contain sn-glycerol-3-phosphate esterified with fatty acids at the sn-1 and sn-2 positions. The reaction starts from a glycerone phosphate (dihydroxyacetone phosphate) produced in glycolysis. The glycerone phosphate is transformed into an sn-glycerol 3-phosphate (glycerol 3 phosphate) by NADPH-driven glycerol-3-phosphate dehydrogenase. sn-Glycerol 3-phosphate is transformed to a 1-acyl-sn-glycerol 3-phosphate (lysophosphatidic acid). This can be achieved by an sn-glycerol-3-phosphate acyltransferase that interacts either with a long-chain acyl-CoA or with an acyl-[acp]. The 1-acyl-sn-glycerol 3-phosphate is transformed into a 1,2-diacyl-sn-glycerol 3-phosphate (phosphatidic acid) through a 1-acylglycerol-3-phosphate O-acyltransferase. This compound is then converted into a CPD-diacylglycerol through a CTP phosphatidate cytididyltransferase. CPD-diacylglycerol can be transformed either into an L-1-phosphatidylserine or an L-1-phosphatidylglycerol-phosphate through a phosphatidylserine synthase or a phosphatidylglycerophosphate synthase, respectively. The L-1-phosphatidylserine transforms into L-1-phosphatidylethanolamine through a phosphatidylserine decarboxylase. On the other hand, L-1-phosphatidylglycerol-phosphate gets transformed into an L-1-phosphatidyl-glycerol through a phosphatidylglycerophosphatase. These 2 products combine to produce a cardiolipin and an ethanolamine. The L-1 phosphatidyl-glycerol can also interact with cardiolipin synthase resulting in a glycerol and a cardiolipin.

Reactions among these elements
1. acyl-[acp]  + Glycerol 3-phosphate => a holo-[acyl-carrier protein] + LysoPA(14:0/0:0); enzyme: glycerol-3-phosphate acyltransferase
2. PG(14:0/17:0cycw7) + PE(14:0/15:0cycw5) => Ethanolamine + CL(14:0/15:0cycw5/14:0/17:0cycw7); enzyme: cardiolipin synthase c
3. Tetradecanoyl-CoA  + Glycerol 3-phosphate => Coenzyme A + LysoPA(14:0/0:0); enzyme: Glycerol-3-phosphate acyltransferase, glycerol-3-phosphate acyltransferase

Proteins
CDP-diacylglycerol--glycerol-3-phosphate 3-phosphatidyltransferase (pgsA, Q1RAM8); Phosphoglucosamine mutase; 1-acyl-sn-glycerol-3-phosphate acyltransferase; Glycerol-3-phosphate acyltransferase; Cardiolipin synthase C; Phosphatidylglycerophosphatase A; Cardiolipin synthase B; Cardiolipin synthase A; Pyruvate dehydrogenase

Genes in the diagram
plsC, plsB, ybhO

Metabolites
9,10-Methylenetetradecanoyl-CoA; acyl-[acp] ; a holo-[acyl-carrier protein]; CDP-DG(14:0/15:0cycw5); CDP-DG(14:0/17:0cycw7); CL(14:0/15:0cycw5/14:0/17:0cycw7); Cytidine monophosphate; Cytidine triphosphate; Dihydroxyacetone phosphate; diphosphate; Ethanolamine; Glycerol; Glycerol 3-phosphate; L-Serine; LysoPA(14:0/0:0); NADP; NADPH; PA(14:0/15:0cycw5); PE(14:0/15:0cycw5); PG(14:0/15:0cycw5); PG(14:0/17:0cycw7); PGP(14:0/17:0cycw7); phosphatidate; Protein; PS(14:0/15:0cycw5); Tetradecanoyl-CoA ; Thiosulfate

References
PMID 16585510